One subsystem of Parageobacillus_toebii_MAG_03_testmultiplegenomes (TheMEMOLab/SalmonMicrobialGenomeAtlas_SMGA), a genome-scale metabolic model of Parageobacillus toebii: 17 reactions and 8 genes.

reaction | equation | compartment | EC | gene rule | PMID
Hydroxybenzoate octaprenyltransferase | 4-hydroxybenzoate + all-trans-Octaprenyl diphosphate => 3-Octaprenyl-4-hydroxybenzoate + Diphosphate | cytosol | 2.5.1.39 | - | -
Octaprenyl-hydroxybenzoate decarboxylase | 3-Octaprenyl-4-hydroxybenzoate + proton => 2-Octaprenylphenol + Carbon dioxide | cytosol | 4.1.1.98 | - | -
2-Octaprenylphenol hydroxylase (anaerobic) | 2-Octaprenylphenol + 2 ATP + 3 Water + Nicotinamide adenine dinucleotide => 2-Octaprenyl-6-hydroxyphenol + 2 ADP + 3 proton + Nicotinamide adenine dinucleotide - reduced + 2 hydrogenphosphate | cytosol | - | - | -
2-octaprenyl-6-hydroxyphenol methylase | 2-Octaprenyl-6-hydroxyphenol + S-Adenosyl-L-methionine => 2-Octaprenyl-6-methoxyphenol + S-Adenosyl-L-homocysteine + proton | cytosol | 2.1.1.222 | - | -
2-octaprenyl-6-methoxyphenol hydroxylase (anaerobic) | 2-Octaprenyl-6-methoxyphenol + 2 ATP + 3 Water + Nicotinamide adenine dinucleotide => 2-Octaprenyl-6-methoxy-1,4-benzoquinol + 2 ADP + 3 proton + Nicotinamide adenine dinucleotide - reduced + 2 hydrogenphosphate | cytosol | - | - | -
2-Octaprenyl-6-methoxy-benzoquinol methylase | 2-Octaprenyl-6-methoxy-1,4-benzoquinol + S-Adenosyl-L-methionine => 2-Octaprenyl-3-methyl-6-methoxy- 1,4-benzoquinol + S-Adenosyl-L-homocysteine + proton | cytosol | 2.1.1.201 | - | -
2-Octaprenyl-3-methyl-6-methoxy-1,4-benzoquinol hydroxylase (anaerobic) | 2-Octaprenyl-3-methyl-6-methoxy- 1,4-benzoquinol + 2 ATP + 3 Water + Nicotinamide adenine dinucleotide => 2-Octaprenyl-3-methyl-5-hydroxy-6-methoxy-1,4-benzoquinol + 2 ADP + 3 proton + Nicotinamide adenine dinucleotide - reduced + 2 hydrogenphosphate | cytosol | - | - | -
3-Dimethylubiquinonol 3-methyltransferase | 2-Octaprenyl-3-methyl-5-hydroxy-6-methoxy-1,4-benzoquinol + S-Adenosyl-L-methionine => S-Adenosyl-L-homocysteine + proton + Ubiquinol-8 | cytosol | 2.1.1.64 | - | -
isochorismate synthase | chorismate <=> Isochorismate | cytosol | 5.4.4.2 | Parageobacillus_toebii_MAG_03__testmultiplegenomes.RAST.CDS.2515 or Parageobacillus_toebii_MAG_03__testmultiplegenomes.RAST.CDS.2515 | -
2-succinyl-5-enolpyruvyl-6-hydroxy-3-cyclohexene-1-carboxylic-acid synthase | 2-Oxoglutarate + proton + Isochorismate => 2-Succinyl-5-enolpyruvyl-6-hydroxy-3-cyclohexene-1-carboxylate + Carbon dioxide | cytosol | - | Parageobacillus_toebii_MAG_03__testmultiplegenomes.RAST.CDS.2516 | -
2-succinyl-6-hydroxy-2,4-cyclohexadiene-1-carboxylate synthase | 2-Succinyl-5-enolpyruvyl-6-hydroxy-3-cyclohexene-1-carboxylate => 2-Succinyl-6-hydroxy-2,4-cyclohexadiene-1-carboxylate + Pyruvate | cytosol | 4.2.99.20 | Parageobacillus_toebii_MAG_03__testmultiplegenomes.RAST.CDS.2517 | -
O-succinylbenzoate-CoA synthase | 2-Succinyl-6-hydroxy-2,4-cyclohexadiene-1-carboxylate => Water + o-Succinylbenzoate | cytosol | 4.2.1.113 | Parageobacillus_toebii_MAG_03__testmultiplegenomes.RAST.CDS.2896 | -
o-succinylbenzoate-CoA ligase | ATP + Coenzyme A + o-Succinylbenzoate => AMP + Diphosphate + O-Succinylbenzoyl-CoA | cytosol | 6.2.1.26 | Parageobacillus_toebii_MAG_03__testmultiplegenomes.RAST.CDS.205 | -
1,4-dihydroxy-2-naphthoyl-CoA synthase | proton + O-Succinylbenzoyl-CoA => 1,4-Dihydroxy-2-naphthoyl-CoA + Water | cytosol | - | Parageobacillus_toebii_MAG_03__testmultiplegenomes.RAST.CDS.2518 | -
naphthoate synthase | O-Succinylbenzoyl-CoA => Coenzyme A + 1,4-Dihydroxy-2-naphthoate | cytosol | 4.1.3.36 | Parageobacillus_toebii_MAG_03__testmultiplegenomes.RAST.CDS.2518 | -
1,4-dihydroxy-2-naphthoate octaprenyltransferase | 1,4-Dihydroxy-2-naphthoate + proton + all-trans-Octaprenyl diphosphate => 2-Demethylmenaquinol 8 + Carbon dioxide + Diphosphate | cytosol | 2.5.1.74 | Parageobacillus_toebii_MAG_03__testmultiplegenomes.RAST.CDS.2514 | -
S-adenosylmethione:2-demthylmenaquinole methyltransferase (menaquinone 8) | 2-Demethylmenaquinol 8 + S-Adenosyl-L-methionine => S-Adenosyl-L-homocysteine + proton + Menaquinol 8 | cytosol | 2.1.1.163 | Parageobacillus_toebii_MAG_03__testmultiplegenomes.RAST.CDS.786 | -

Subsystem: Ubiquinone and other terpenoid-quinone biosynthesis